Drug metabolism in Homo sapiens (part 2 of 4)
Subsystem of blankName (saracardoso/Metabolic_Models), a genome-scale metabolic model of Homo sapiens. It holds 572 reactions and 55 genes.

reaction | equation | compartment | EC | gene rule | PMID
MAR12914: 6CSMVitr | 6'-beta-carboxy-simvastatin-lactone form [cytosol] → 6'-beta-carboxy-simvastatin-lactone form [endoplasmic reticulum] | several | - | - | - Closed in the default model.
MAR12917: 6HMSMVitr | 6'-beta-hydroxy-methyl-simvastatin-lactone form [cytosol] → 6'-beta-hydroxy-methyl-simvastatin-lactone form [endoplasmic reticulum] | several | - | - | - Closed in the default model.
MAR12921: 6OHFVSitr | 6-hydroxy-fluvastatin [cytosol] → 6-hydroxy-fluvastatin [endoplasmic reticulum] | several | - | - | - Closed in the default model.
MAR12922: 6OHFVSGLUitr | 6-hydroxy-fluvastatin-glucuronide [cytosol] → 6-hydroxy-fluvastatin-glucuronide [endoplasmic reticulum] | several | - | - | - Closed in the default model.
MAR12929: AM1ACCSitr | AM1Ac (cyclosporine) [cytosol] → AM1Ac (cyclosporine) [endoplasmic reticulum] | several | - | - | - Closed in the default model.
MAR12933: AM1CGLCitr | AM1c-glucuronide (cyclosporine) [cytosol] → AM1c-glucuronide (cyclosporine) [endoplasmic reticulum] | several | - | - | - Closed in the default model.
MAR12937: CARIBUPGLU_Sitr | S-carboxy ibuprofen glucuronide [cytosol] → S-carboxy ibuprofen glucuronide [endoplasmic reticulum] | several | - | - | - Closed in the default model.
MAR12942: CRVSM31itr | cerivastatin-M31 [cytosol] → cerivastatin-M31 [endoplasmic reticulum] | several | - | - | - Closed in the default model.
MAR12944: DEOXFVSitx | deoxy-fluvastatin-dinor [cytosol] → deoxy-fluvastatin-dinor [peroxisome] | several | - | - | - Closed in the default model.
MAR12945: DESFVSitr | N-desisopropyl-fluvastatin [cytosol] → N-desisopropyl-fluvastatin [endoplasmic reticulum] | several | - | - | - Closed in the default model.
MAR12947: EPOXTACitr | 31-O-Desmethyl,19-Hydroxy,37, 39-Epoxy-tacrolimus [cytosol] → 31-O-Desmethyl,19-Hydroxy,37, 39-Epoxy-tacrolimus [endoplasmic reticulum] | several | - | - | - Closed in the default model.
MAR12950: FVSTETitr | des-isopropyl-dihydro-fluvastatin-tetranor [cytosol] → des-isopropyl-dihydro-fluvastatin-tetranor [endoplasmic reticulum] | several | - | - | - Closed in the default model.
MAR12721: glucuronidation of des-isopropyl-dihydro-fluvastatin-tetranor | UDP-glucuronate + des-isopropyl-dihydro-fluvastatin-tetranor → H+ + UDP + des-isopropyl-dihydro-fluvastatin-tetranor-glucuronide | endoplasmic reticulum | - | - | 8104114 Closed in the default model.
MAR12951: FVSTETGLUitr | des-isopropyl-dihydro-fluvastatin-tetranor-glucuronide [cytosol] → des-isopropyl-dihydro-fluvastatin-tetranor-glucuronide [endoplasmic reticulum] | several | - | - | - Closed in the default model.
MAR12952: GLC3MEACPitr | glucuronide-conjugate of 3-methoxy-acetaminophen [cytosol] → glucuronide-conjugate of 3-methoxy-acetaminophen [endoplasmic reticulum] | several | - | - | - Closed in the default model.
MAR12954: GTACMPitr | glucuronide-thiomethyl-acetaminophen conjugate [cytosol] → glucuronide-thiomethyl-acetaminophen conjugate [endoplasmic reticulum] | several | - | - | - Closed in the default model.
MAR12958: LSTN1GLUCitr | Losartan-N1-glucuronide [cytosol] → Losartan-N1-glucuronide [endoplasmic reticulum] | several | - | - | - Closed in the default model.
MAR12960: LSTNM1itr | Losartan-M1 [cytosol] → Losartan-M1 [endoplasmic reticulum] | several | - | - | - Closed in the default model.
MAR12961: LSTNM2itr | Losartan-M2 [cytosol] → Losartan-M2 [endoplasmic reticulum] | several | - | - | - Closed in the default model.
MAR12962: LSTNM4itr | Losartan-M4 (glucuronide derivative) [cytosol] → Losartan-M4 (glucuronide derivative) [endoplasmic reticulum] | several | - | - | - Closed in the default model.
MAR12963: LSTNM5itr | Losartan-M5 [cytosol] → Losartan-M5 [endoplasmic reticulum] | several | - | - | - Closed in the default model.
MAR12970: NDERSVitr | N-desmethyl-rosuvastatin [cytosol] → N-desmethyl-rosuvastatin [endoplasmic reticulum] | several | - | - | - Closed in the default model.
MAR12978: PTVSTM3itr | pitavastatin-M3 [cytosol] → pitavastatin-M3 [endoplasmic reticulum] | several | - | - | - Closed in the default model.
MAR12981: RSVLACitr | rosuvastatin-5S-lactone [cytosol] → rosuvastatin-5S-lactone [endoplasmic reticulum] | several | - | - | - Closed in the default model.
MAR12988: TMDM3itr | Torasemide-M3 [cytosol] → Torasemide-M3 [endoplasmic reticulum] | several | - | - | - Closed in the default model.
MAR12989: TMDM5itr | Torasemide-M5 [cytosol] → Torasemide-M5 [endoplasmic reticulum] | several | - | - | - Closed in the default model.
MAR12990: TSACMGLUCitr | thiomethyl-sulphoxide-acetaminophen-glucuronide [cytosol] → thiomethyl-sulphoxide-acetaminophen-glucuronide [endoplasmic reticulum] | several | - | - | - Closed in the default model.
MAR13002: H2O2itr | H2O2 [endoplasmic reticulum] → H2O2 [cytosol] | several | - | - | - Closed in the default model.
MAR13003: UDPRIBc | H2O + NAD+ + UDP-glucuronate → CO2 + NADH + udp-ribose | cytosol | - | - | - Closed in the default model.
MAR13005: PAPSitr | PAPS [endoplasmic reticulum] → PAPS [cytosol] | several | - | - | - Closed in the default model.
MAR12468: sulphation of acetaminophen in hepatocytes | PAPS + acetaminophen/paracetamol → H+ + PAP + sulphate-conjugate-acetaminophen | cytosol | 2.8.2.1 | SULT1A1 | 2088871, 11535246, 9194521, 11215692
MAR12850: efflux of acetaminophen-sulphate into hepatic vein | ATP [cytosol] + H2O [cytosol] + sulphate-conjugate-acetaminophen [cytosol] → ADP [cytosol] + H+ [cytosol] + Pi [cytosol] + sulphate-conjugate-acetaminophen [extracellular] | several | - | ABCC3 or ABCC4 | 17640958
MAR12552: conjugation of cyclosporine with sulphate for excretion in hepatocytes | PAPS + cyclosporine → H+ + PAP + cyclosporine-sulphate | cytosol | - | - | 8361996 Closed in the default model.
MAR12553: efflux of cyclosporine-sulphate into bile | ATP [cytosol] + H2O [cytosol] + cyclosporine-sulphate [cytosol] → ADP [cytosol] + H+ [cytosol] + Pi [cytosol] + cyclosporine-sulphate [extracellular] | several | - | - | 8361996, 8595701, 3276417, 1788988 Closed in the default model.
MAR12554: efflux of cyclosporine-sulphate into hepatic vein | cyclosporine-sulphate [cytosol] → cyclosporine-sulphate [extracellular] | several | - | - | 8361996, 8595701, 3276417, 1788988 Closed in the default model.
MAR12848: sulphation of thiomethyl-acetaminophen conjugate in hepatocytes | PAPS + thiomethyl-conjugate-acetaminophen → H+ + PAP + sulphate-conjugate of thiomethyl-acetaminophen | cytosol | - | - | 1026559 Closed in the default model.
MAR12849: efflux of sulphate-thiomethyl-acetaminophen conjugate into hepatic vein | ATP [cytosol] + H2O [cytosol] + sulphate-conjugate of thiomethyl-acetaminophen [cytosol] → ADP [cytosol] + H+ [cytosol] + Pi [cytosol] + sulphate-conjugate of thiomethyl-acetaminophen [extracellular] | several | - | - | 1026559, 11215692 Closed in the default model.
MAR12874: sulphation of thiomethyl-sulphoxide-conjugate of acetaminophen in hepatocytes | PAPS + thiomethyl-sulphoxide-conjugate-acetaminophen → H+ + PAP + thiomethyl-sulphoxide-acetaminophen-sulphate | cytosol | - | - | 1026559 Closed in the default model.
MAR12875: efflux of thiomethyl-sulphoxide-acetaminophen-sulphate into hepatic vein | ATP [cytosol] + H2O [cytosol] + thiomethyl-sulphoxide-acetaminophen-sulphate [cytosol] → ADP [cytosol] + H+ [cytosol] + Pi [cytosol] + thiomethyl-sulphoxide-acetaminophen-sulphate [extracellular] | several | - | - | 1026559, 11215692 Closed in the default model.
MAR12308: oxidation of tacrolimus in hepatocytes | H+ + NADPH + O2 + Tacrolimus → H2O + NADP+ + 12-HT or M-VI, 12-hydroxy tacrolimus | endoplasmic reticulum | 1.14.13.-, 1.14.14.1 | CYP3A5 or CYP3A4 | 16501005, 12190331, 7536652, 1382896, 17965516 Closed in the default model.
MAR12876: 12HTACRitr | 12-HT or M-VI, 12-hydroxy tacrolimus [endoplasmic reticulum] → 12-HT or M-VI, 12-hydroxy tacrolimus [cytosol] | several | - | - | - Closed in the default model.
MAR12309: efflux of 12-hydroxy tacrolimus into intestinal lumen by ABC transporter | ATP [cytosol] + H2O [cytosol] + 12-HT or M-VI, 12-hydroxy tacrolimus [cytosol] → ADP [cytosol] + H+ [cytosol] + Pi [cytosol] + 12-HT or M-VI, 12-hydroxy tacrolimus [extracellular] | several | - | - | 12190331 Closed in the default model.
MAR12310: exit of 12-hydroxy tacrolimus into portal blood | 12-HT or M-VI, 12-hydroxy tacrolimus [cytosol] → 12-HT or M-VI, 12-hydroxy tacrolimus [extracellular] | several | - | - | 12676880, 8732283, 12676880 Closed in the default model.
MAR12311: demethylation of 13-O-desmethyl-tacrolimus to 13,31-O-Didesmethyl-tacrolimus in hepatocytes | H+ + SAH + 13-O-desmethyl tacrolimus, 13-DMT or M-I → SAM + 13,31-O-Didesmethyl-tacrolimus | endoplasmic reticulum | - | - | 12190331, 7536652, 17965516 Closed in the default model.
MAR12877: 13HTACRitr | 13,31-O-Didesmethyl-tacrolimus [endoplasmic reticulum] → 13,31-O-Didesmethyl-tacrolimus [cytosol] | several | - | - | - Closed in the default model.
MAR12313: efflux of 13,31-O-Didesmethyl-tacrolimus into bile | ATP [cytosol] + H2O [cytosol] + 13,31-O-Didesmethyl-tacrolimus [cytosol] → ADP [cytosol] + H+ [cytosol] + Pi [cytosol] + 13,31-O-Didesmethyl-tacrolimus [extracellular] | several | - | - | 10348790, 17965516, 12190331, 7534100 Closed in the default model.
MAR12314: exit of 13,31-O-Didesmethyl-tacrolimus into hepatic vein | 13,31-O-Didesmethyl-tacrolimus [cytosol] → 13,31-O-Didesmethyl-tacrolimus [extracellular] | several | - | - | 10348790, 17965516, 12190331, 7534100 Closed in the default model.
MAR12312: demethylation of 31-O-desmethyl-tacrolimus to 13,31-O-Didesmethyl-tacrolimus in hepatocytes | H+ + SAH + 31-DMT or M-II, 31-O-desmethyl tacrolimus → SAM + 13,31-O-Didesmethyl-tacrolimus | endoplasmic reticulum | - | - | 12190331, 7536652, 17965516 Closed in the default model.
MAR12315: demthylation of tacrolimus to 13-O-desmethyl tacrolimus in hepatocytes | H+ + SAH + Tacrolimus → SAM + 13-O-desmethyl tacrolimus, 13-DMT or M-I | endoplasmic reticulum | - | - | 16501005, 12190331, 7536652, 1382896 Closed in the default model.
MAR12322: demthylation of 13-O-desmethyl tacrolimus to 13,15-O-didesmethyl tacrolimus in hepatocytes | H+ + SAH + 13-O-desmethyl tacrolimus, 13-DMT or M-I → SAM + 13,15-O-didesmethyl tacrolimus | endoplasmic reticulum | - | - | 16501005, 12190331, 7536652, 1382896 Closed in the default model.
MAR12879: 1513TACRitr | 13,15-O-didesmethyl tacrolimus [endoplasmic reticulum] → 13,15-O-didesmethyl tacrolimus [cytosol] | several | - | - | - Closed in the default model.
MAR12323: efflux of 13,15-O-didesmethyl tacrolimus into intestinal lumen by ABC transporter | ATP [cytosol] + H2O [cytosol] + 13,15-O-didesmethyl tacrolimus [cytosol] → ADP [cytosol] + H+ [cytosol] + Pi [cytosol] + 13,15-O-didesmethyl tacrolimus [extracellular] | several | - | - | 12190331 Closed in the default model.
MAR12324: exit of 13,15-O-didesmethyl tacrolimus into portal blood | 13,15-O-didesmethyl tacrolimus [cytosol] → 13,15-O-didesmethyl tacrolimus [extracellular] | several | - | - | 12676880, 8732283, 12676880 Closed in the default model.
MAR13007: 13DMTitr | 13-O-desmethyl tacrolimus, 13-DMT or M-I [endoplasmic reticulum] → 13-O-desmethyl tacrolimus, 13-DMT or M-I [cytosol] | several | - | - | - Closed in the default model.
MAR12316: efflux of 13-O-desmethyl tacrolimus into intestinal lumen by ABC transporter | ATP [cytosol] + H2O [cytosol] + 13-O-desmethyl tacrolimus, 13-DMT or M-I [cytosol] → ADP [cytosol] + H+ [cytosol] + Pi [cytosol] + 13-O-desmethyl tacrolimus, 13-DMT or M-I [extracellular] | several | - | - | 12190331 Closed in the default model.
MAR12317: exit of 13-O-desmethyl tacrolimus into portal blood | 13-O-desmethyl tacrolimus, 13-DMT or M-I [cytosol] → 13-O-desmethyl tacrolimus, 13-DMT or M-I [extracellular] | several | - | - | 12676880, 8732283, 12676880 Closed in the default model.
MAR12318: oxidation of 4-OH-midazolam to 1,4-Dihydroxy-midazolam in hepatocytes | H+ + NADPH + O2 + 4-OH-midazolam → H2O + NADP+ + 1,4-Dihydroxy-midazolam | endoplasmic reticulum | 1.14.13.-, 1.14.14.1 | CYP3A5 or CYP3A4 | 8689807, 3196361, 8185679, 18256203, 17635335 Closed in the default model.
MAR12878: 14HMDZitr | 1,4-Dihydroxy-midazolam [endoplasmic reticulum] → 1,4-Dihydroxy-midazolam [cytosol] | several | - | - | - Closed in the default model.
MAR12320: efflux of 1,4-Dihydroxy-midazolam into hepatic vein | 1,4-Dihydroxy-midazolam [cytosol] → 1,4-Dihydroxy-midazolam [extracellular] | several | - | - | 18256203, 7199324 Closed in the default model.
MAR12319: oxidation of 1-OH-midazolam to 1,4-Dihydroxy-midazolam in hepatocytes | H+ + NADPH + O2 + 1'-OH-midazolam → H2O + NADP+ + 1,4-Dihydroxy-midazolam | endoplasmic reticulum | 1.14.13.-, 1.14.14.1 | CYP3A5 or CYP3A4 | 8689807, 3196361, 8185679, 18256203, 17635335 Closed in the default model.
MAR12321: demthylation of 15-O-desmethyl tacrolimus to 13,15-O-didesmethyl tacrolimus in hepatocytes | H+ + SAH + 15-DMT or M-III, 15-O-desmethyl tacrolimus → SAM + 13,15-O-didesmethyl tacrolimus | endoplasmic reticulum | - | - | 12190331, 7536652, 17965516 Closed in the default model.
MAR12325: demethylation of 15-O-desmethyl tacrolimus to 15, 31-O-Didesmethyl-tacrolimus in hepatocytes | H+ + SAH + 15-DMT or M-III, 15-O-desmethyl tacrolimus → SAM + 15,31-O-Didesmethyl-tacrolimus | endoplasmic reticulum | - | - | 12190331, 7536652, 17965516 Closed in the default model.
MAR12880: 1531TACRitr | 15,31-O-Didesmethyl-tacrolimus [endoplasmic reticulum] → 15,31-O-Didesmethyl-tacrolimus [cytosol] | several | - | - | - Closed in the default model.
MAR12326: efflux of 15, 31-O-Didesmethyl-tacrolimus into bile | ATP [cytosol] + H2O [cytosol] + 15,31-O-Didesmethyl-tacrolimus [cytosol] → ADP [cytosol] + H+ [cytosol] + Pi [cytosol] + 15,31-O-Didesmethyl-tacrolimus [extracellular] | several | - | - | 10348790, 17965516, 12190331, 7534100 Closed in the default model.
MAR12327: exit of 15, 31-O-Didesmethyl-tacrolimus into hepatic vein | 15,31-O-Didesmethyl-tacrolimus [cytosol] → 15,31-O-Didesmethyl-tacrolimus [extracellular] | several | - | - | 10348790, 17965516, 12190331, 7534100 Closed in the default model.
MAR12328: demethylation of 31-O-desmethyl tacrolimus to 15, 31-O-Didesmethyl-tacrolimus in hepatocytes | H+ + SAH + 31-DMT or M-II, 31-O-desmethyl tacrolimus → SAM + 15,31-O-Didesmethyl-tacrolimus | endoplasmic reticulum | - | - | 12190331, 7536652, 17965516 Closed in the default model.
MAR12329: demethylation of tacrolimus to 15-O-desmethyl tacrolimus in hepatocytes | H+ + SAH + Tacrolimus → SAM + 15-DMT or M-III, 15-O-desmethyl tacrolimus | endoplasmic reticulum | - | - | 16501005, 12190331, 7536652, 1382896 Closed in the default model.
MAR13008: 15DMTitr | 15-DMT or M-III, 15-O-desmethyl tacrolimus [endoplasmic reticulum] → 15-DMT or M-III, 15-O-desmethyl tacrolimus [cytosol] | several | - | - | - Closed in the default model.
MAR12330: efflux of 15-O-desmethyl tacrolimus into intestinal lumen by ABC transporter | ATP [cytosol] + H2O [cytosol] + 15-DMT or M-III, 15-O-desmethyl tacrolimus [cytosol] → ADP [cytosol] + H+ [cytosol] + Pi [cytosol] + 15-DMT or M-III, 15-O-desmethyl tacrolimus [extracellular] | several | - | - | 12190331 Closed in the default model.
MAR12331: exit of 15-O-desmethyl tacrolimus into portal blood | 15-DMT or M-III, 15-O-desmethyl tacrolimus [cytosol] → 15-DMT or M-III, 15-O-desmethyl tacrolimus [extracellular] | several | - | - | 12676880, 8732283, 12676880 Closed in the default model.
MAR12335: glucuronidation of 1-OH-midazolam in enterocytes | UDP-glucuronate + 1'-OH-midazolam → H+ + UDP + 1'-OH-midazolam-glucuronide | endoplasmic reticulum | - | UGT2B4 or UGT2B7 or UGT1A4 | 17998299 Closed in the default model.
MAR12883: 1HMDGLUCitr | 1'-OH-midazolam-glucuronide [endoplasmic reticulum] → 1'-OH-midazolam-glucuronide [cytosol] | several | - | - | - Closed in the default model.
MAR12337: oxidation of midazolam to 1-OH-midazolam in hepatocytes | H+ + NADPH + O2 + Midazolam → H2O + NADP+ + 1'-OH-midazolam | endoplasmic reticulum | 1.14.13.-, 1.14.14.1 | CYP3A5 or CYP3A4 | 8689807, 3196361, 8185679, 18256203, 17635335 Closed in the default model.
MAR12997: 1OHMDZitr | 1'-OH-midazolam [endoplasmic reticulum] → 1'-OH-midazolam [cytosol] | several | - | - | - Closed in the default model.
MAR12338: efflux of 1-OH-midazolam into portal blood | 1'-OH-midazolam [cytosol] → 1'-OH-midazolam [extracellular] | several | - | - | 17498391 Closed in the default model.
MAR12339: conversion of 2-hydroxy-atorvastatin-acid to its lactone form in hepatocytes | ATP + 2-hydroxy-atorvastatin-acid / ortho-hydroxy-atorvastatin acid → AMP + PPi + 2-hydroxy-atorvastatin-lactone / ortho-hydroxy-atorvastatin lactone | cytosol | - | - | 11038166, 14531725, 11950779 Closed in the default model.
MAR12343: conversion of 2-hydroxy-atorvastatin-lactone to its acid form in hepatocytes | H2O + 2-hydroxy-atorvastatin-lactone / ortho-hydroxy-atorvastatin lactone → H+ + 2-hydroxy-atorvastatin-acid / ortho-hydroxy-atorvastatin acid | cytosol | 3.1.1.2 | PON3 | 11038166, 14531725, 11950779 Closed in the default model.
MAR12344: efflux of 2-hydroxy-atorvastatin-acid into bile | ATP [cytosol] + H2O [cytosol] + 2-hydroxy-atorvastatin-acid / ortho-hydroxy-atorvastatin acid [cytosol] → ADP [cytosol] + H+ [cytosol] + Pi [cytosol] + 2-hydroxy-atorvastatin-acid / ortho-hydroxy-atorvastatin acid [extracellular] | several | - | ABCC2 or ABCB1 | 17470524, 16258024 Closed in the default model.
MAR12346: uptake of 2-hydroxy-atorvastatin-acid into hepatocytes | HCO3- [cytosol] + 2-hydroxy-atorvastatin-acid / ortho-hydroxy-atorvastatin acid [extracellular] → HCO3- [extracellular] + 2-hydroxy-atorvastatin-acid / ortho-hydroxy-atorvastatin acid [cytosol] | several | - | SLCO1B1 or SLCO2B1 | - Closed in the default model.
MAR12345: efflux of 2-hydroxy-atorvastatin-acid into portal blood | 2-hydroxy-atorvastatin-acid / ortho-hydroxy-atorvastatin acid [cytosol] → 2-hydroxy-atorvastatin-acid / ortho-hydroxy-atorvastatin acid [extracellular] | several | - | - | 14531725, 9804052, 12036392, 18720283 Closed in the default model.
MAR12350: efflux of 2-hydroxy-atorvastatin-lactone into bile | ATP [cytosol] + H2O [cytosol] + 2-hydroxy-atorvastatin-lactone / ortho-hydroxy-atorvastatin lactone [cytosol] → ADP [cytosol] + H+ [cytosol] + Pi [cytosol] + 2-hydroxy-atorvastatin-lactone / ortho-hydroxy-atorvastatin lactone [extracellular] | several | - | ABCC2 or ABCB1 | 17470524, 16258024 Closed in the default model.
MAR12352: uptake of 2-hydroxy-atorvastatin-lactone into hepatocytes | HCO3- [cytosol] + 2-hydroxy-atorvastatin-lactone / ortho-hydroxy-atorvastatin lactone [extracellular] → HCO3- [extracellular] + 2-hydroxy-atorvastatin-lactone / ortho-hydroxy-atorvastatin lactone [cytosol] | several | - | SLCO1B1 or SLCO2B1 | - Closed in the default model.
MAR12351: efflux of 2-hydroxy-atorvastatin-lactone into portal blood | 2-hydroxy-atorvastatin-lactone / ortho-hydroxy-atorvastatin lactone [cytosol] → 2-hydroxy-atorvastatin-lactone / ortho-hydroxy-atorvastatin lactone [extracellular] | several | - | - | 14531725, 9804052, 12036392, 18720283 Closed in the default model.
MAR12340: glucuronidation of 2-hydroxy-atorvastatin-acid in hepatocytes | UDP-glucuronate + 2-hydroxy-atorvastatin-acid / ortho-hydroxy-atorvastatin acid → UDP + 2-hydroxy-atorvastatin-acyl-glucuronide | endoplasmic reticulum | 2.4.1.17 | UGT1A3 or UGT1A4 | 17470524, 16258024 Closed in the default model.
MAR12884: 2HATVACIDGLUCitr | 2-hydroxy-atorvastatin-acyl-glucuronide [endoplasmic reticulum] → 2-hydroxy-atorvastatin-acyl-glucuronide [cytosol] | several | - | - | - Closed in the default model.
MAR12341: efflux of 2-hydroxy-atorvastatin-acyl-glucuronide into bile | ATP [cytosol] + H2O [cytosol] + 2-hydroxy-atorvastatin-acyl-glucuronide [cytosol] → ADP [cytosol] + H+ [cytosol] + Pi [cytosol] + 2-hydroxy-atorvastatin-acyl-glucuronide [extracellular] | several | - | ABCC2 or ABCB1 | 17470524, 16258024 Closed in the default model.
MAR12342: oxidation of atorvastatin acid to 2-hydroxy-atorvastatin-acid in hepatocytes | H+ + NADPH + O2 + atorvastatin-acid → H2O + NADP+ + 2-hydroxy-atorvastatin-acid / ortho-hydroxy-atorvastatin acid | endoplasmic reticulum | 1.14.13.-, 1.14.14.1 | CYP3A5 or CYP2C8 or CYP3A4 | 14531725, 9804052, 12036392, 15998357, 16388406, 18720283 Closed in the default model.
MAR13026: 2HATVACIDitr | 2-hydroxy-atorvastatin-acid / ortho-hydroxy-atorvastatin acid [endoplasmic reticulum] → 2-hydroxy-atorvastatin-acid / ortho-hydroxy-atorvastatin acid [cytosol] | several | - | - | - Closed in the default model.
MAR12347: glucuronidation of 2-hydroxy-atorvastatin-lactone in hepatocytes | UDP-glucuronate + 2-hydroxy-atorvastatin-lactone / ortho-hydroxy-atorvastatin lactone → H+ + UDP + 2-hydroxy-atorvastatin-lactone-glucuronide | endoplasmic reticulum | 2.4.1.17 | UGT1A3 or UGT1A4 | 17470524, 16258024 Closed in the default model.
MAR12885: 2HATVLACGLUCitr | 2-hydroxy-atorvastatin-lactone-glucuronide [endoplasmic reticulum] → 2-hydroxy-atorvastatin-lactone-glucuronide [cytosol] | several | - | - | - Closed in the default model.
MAR12348: efflux of 2-hydroxy-atorvastatin-lactone-glucuronide into bile | ATP [cytosol] + H2O [cytosol] + 2-hydroxy-atorvastatin-lactone-glucuronide [cytosol] → ADP [cytosol] + H+ [cytosol] + Pi [cytosol] + 2-hydroxy-atorvastatin-lactone-glucuronide [extracellular] | several | - | ABCC2 or ABCB1 | 17470524, 16258024 Closed in the default model.
MAR12349: oxidation of atorvastatin lactone to 2-hydroxy-atorvastatin-lactone in hepatocytes | H+ + NADPH + O2 + atorvastatin-lactone → H2O + NADP+ + 2-hydroxy-atorvastatin-lactone / ortho-hydroxy-atorvastatin lactone | endoplasmic reticulum | 1.14.13.-, 1.14.14.1 | CYP3A5 or CYP3A4 | 14531725, 9804052, 12036392, 15998357, 16388406, 18720283 Closed in the default model.
MAR12357: demethylation of tacrolimus to 31-O-desmethyl tacrolimus in hepatocytes | H+ + SAH + Tacrolimus → SAM + 31-DMT or M-II, 31-O-desmethyl tacrolimus | endoplasmic reticulum | - | - | 16501005, 12190331, 7536652, 1382896 Closed in the default model.
MAR13011: 31DMTitr | 31-DMT or M-II, 31-O-desmethyl tacrolimus [endoplasmic reticulum] → 31-DMT or M-II, 31-O-desmethyl tacrolimus [cytosol] | several | - | - | - Closed in the default model.
MAR12358: efflux of 31-O-desmethyl tacrolimus into intestinal lumen by ABC transporter | ATP [cytosol] + H2O [cytosol] + 31-DMT or M-II, 31-O-desmethyl tacrolimus [cytosol] → ADP [cytosol] + H+ [cytosol] + Pi [cytosol] + 31-DMT or M-II, 31-O-desmethyl tacrolimus [extracellular] | several | - | - | 12190331 Closed in the default model.
MAR12359: exit of 31-O-desmethyl tacrolimus into portal blood | 31-DMT or M-II, 31-O-desmethyl tacrolimus [cytosol] → 31-DMT or M-II, 31-O-desmethyl tacrolimus [extracellular] | several | - | - | 12676880, 8732283, 12676880 Closed in the default model.
MAR12360: conversion of pravastatin to 3-alpha-5-beta-dihydroxy pravastatin in entercoytes | H+ + 2 NADPH + 2 O2 + pravastatin → 2 H2O + 2 NADP+ + 3'-alpha,5'beta-dihydroxy-pravastatin / 3'-alpha5'beta6'beta-trihydroxy pravastatin | endoplasmic reticulum | 1.14.13.- | CYP3A4 | 9929499, 1680649, 9804052, 11192473 Closed in the default model.
MAR12889: 35DHPVSitr | 3'-alpha,5'beta-dihydroxy-pravastatin / 3'-alpha5'beta6'beta-trihydroxy pravastatin [endoplasmic reticulum] → 3'-alpha,5'beta-dihydroxy-pravastatin / 3'-alpha5'beta6'beta-trihydroxy pravastatin [cytosol] | several | - | - | - Closed in the default model.
MAR12361: 3-alpha-5-beta-dihydroxy pravastatin exit into portal blood | 3'-alpha,5'beta-dihydroxy-pravastatin / 3'-alpha5'beta6'beta-trihydroxy pravastatin [cytosol] → 3'-alpha,5'beta-dihydroxy-pravastatin / 3'-alpha5'beta6'beta-trihydroxy pravastatin [extracellular] | several | - | - | 11192473 Closed in the default model.
MAR12362: uptake of 3-alpha-5-beta-dihydroxy pravastatin by hepatocytes | HCO3- [cytosol] + 3'-alpha,5'beta-dihydroxy-pravastatin / 3'-alpha5'beta6'beta-trihydroxy pravastatin [extracellular] → HCO3- [extracellular] + 3'-alpha,5'beta-dihydroxy-pravastatin / 3'-alpha5'beta6'beta-trihydroxy pravastatin [cytosol] | several | - | SLCO1B1 or SLCO2B1 | 17177112 Closed in the default model.
MAR12363: formation of 3,5-dihydrodoil simvastatin | H+ + NADPH + O2 + simvastatin lactone form → NADP+ + 3',5'-dihydrodiol-simvastatin-lactone form | endoplasmic reticulum | 1.14.13.-, 1.14.14.1 | CYP2D6 or CYP3A5 or CYP2C8 or CYP3A4 | 9321523 Closed in the default model.
MAR12890: 35DSMVitr | 3',5'-dihydrodiol-simvastatin-lactone form [endoplasmic reticulum] → 3',5'-dihydrodiol-simvastatin-lactone form [cytosol] | several | - | - | - Closed in the default model.
MAR12364: efflux of 3,5-dihydrodiol-simvastatin-lactone form into bile | ATP [cytosol] + H2O [cytosol] + 3',5'-dihydrodiol-simvastatin-lactone form [cytosol] → ADP [cytosol] + H+ [cytosol] + Pi [cytosol] + 3',5'-dihydrodiol-simvastatin-lactone form [extracellular] | several | - | - | - Closed in the default model.
MAR12369: conversion of 3-hydroxy-lovastatin lactone to acid form | H2O + 3''-hydroxy-lovastatin lactone form → H+ + 3''-hydroxy-lovastatin acid form | cytosol | 3.1.1.2 | PON3 | 1929403 Closed in the default model.
MAR12370: release of 3-hydroxy-lovastatin acid form into bile | ATP [cytosol] + H2O [cytosol] + 3''-hydroxy-lovastatin acid form [cytosol] → ADP [cytosol] + H+ [cytosol] + Pi [cytosol] + 3''-hydroxy-lovastatin acid form [extracellular] | several | - | - | 1929403 Closed in the default model.
MAR12375: oxidation of pravastatin to 3-hydroxy pravastatin in hepatocytes | H+ + NADPH + O2 + pravastatin → H2O + NADP+ + 3'-S-hydroxy-pravastatin | endoplasmic reticulum | 1.14.13.-, 1.14.13.30 | CYP3A4 or CYP4F2 or CYP4F3 | 9929499, 1680649, 9804052, 11192473 Closed in the default model.
MAR12894: 3HPVSitr | 3'-S-hydroxy-pravastatin [endoplasmic reticulum] → 3'-S-hydroxy-pravastatin [cytosol] | several | - | - | - Closed in the default model.
MAR12376: efflux of 3-S-hydroxy-pravastatin into bile | ATP [cytosol] + H2O [cytosol] + 3'-S-hydroxy-pravastatin [cytosol] → ADP [cytosol] + H+ [cytosol] + Pi [cytosol] + 3'-S-hydroxy-pravastatin [extracellular] | several | - | ABCC2 or ABCB11 or ABCG2 | 16714062, 17177112 Closed in the default model.
MAR12377: 3-hydroxy pravastatin exit into portal blood | 3'-S-hydroxy-pravastatin [cytosol] ⇌ 3'-S-hydroxy-pravastatin [extracellular] | several | - | - | 11192473
MAR12378: uptake of 3-hydroxy pravastatin by hepatocytes | HCO3- [cytosol] + 3'-S-hydroxy-pravastatin [extracellular] → HCO3- [extracellular] + 3'-S-hydroxy-pravastatin [cytosol] | several | - | SLCO1B1 or SLCO2B1 | 17177112 Closed in the default model.
MAR12991: 3HPVSCOAhc | ATP + CoA + 3'-S-hydroxy-pravastatin → AMP + PPi + 3'-S-hydroxy-pravastatin-CoA | cytosol | - | - | -
MAR12379: conversion of 3-hydroxy simvastatin lactone to acid form | H2O + 3'-hydroxy-simvastatin-lactone form → H+ + 3'-hydroxy-simvastatin-acid form | cytosol | 3.1.1.2 | PON3 | 1976071, 9321523 Closed in the default model.
MAR12380: efflux of 3-hydroxy-simvastatin-acid form into bile | ATP [cytosol] + H2O [cytosol] + 3'-hydroxy-simvastatin-acid form [cytosol] → ADP [cytosol] + H+ [cytosol] + Pi [cytosol] + 3'-hydroxy-simvastatin-acid form [extracellular] | several | - | - | - Closed in the default model.
MAR12381: acid catalyzed rearrangement of 6-beta-hydroxy-simvastatin to 3-hydroxy simvastatin | 6'-beta-hydroxy simvastatin lactone → 3'-hydroxy-simvastatin-lactone form | endoplasmic reticulum | 1.14.13.-, 1.14.14.1 | CYP2D6 or CYP3A5 or CYP2C8 or CYP3A4 | 9321523, 9804052, 1976071, 1971563, 15998357, 9217719, 16388406 Closed in the default model.
MAR12899: 3HSMVitr | 3'-hydroxy-simvastatin-lactone form [endoplasmic reticulum] → 3'-hydroxy-simvastatin-lactone form [cytosol] | several | - | - | - Closed in the default model.
MAR12382: isomerization of pravastatin to 3-alpha-iso-pravastatin in hepatocytes | pravastatin → 3-alpha-iso-pravastatin | cytosol | - | - | 9929499, 1680649, 11192473, 9804052 Closed in the default model.
MAR12387: oxidation of acetaminophen to 3-OH-acetaminophen in hepatocytes | H+ + NADPH + O2 + acetaminophen/paracetamol → H2O + NADP+ + 3-hydroxy-acetaminophen | endoplasmic reticulum | 1.14.13.- | CYP2E1 or CYP2A6 | 11095574 Closed in the default model.
MAR12389: excretion of 4-beta-OH-gliclazide into bile | ATP [cytosol] + H2O [cytosol] + 4-beta-OH-gliclazide [cytosol] → ADP [cytosol] + H+ [cytosol] + Pi [cytosol] + 4-beta-OH-gliclazide [extracellular] | several | - | - | 1794262 Closed in the default model.
MAR12390: oxidation of gliclazide to 4-beta-OH-gliclazide in hepatocytes | H+ + NADPH + O2 + Gliclazide → H2O + NADP+ + 4-beta-OH-gliclazide | endoplasmic reticulum | - | - | 18204476, 1794262, 17517049, 8825191, 3984386 Closed in the default model.
MAR12903: 4BHGLZitr | 4-beta-OH-gliclazide [endoplasmic reticulum] → 4-beta-OH-gliclazide [cytosol] | several | - | - | - Closed in the default model.
MAR12391: excretion of 4-beta-OH-gliclazide into hepatic vein | 4-beta-OH-gliclazide [cytosol] → 4-beta-OH-gliclazide [extracellular] | several | - | - | 8825191 Closed in the default model.
MAR12392: oxidation of atorvastatin acid to 4-hydroxy-atorvastatin-acid in hepatocytes | H+ + NADPH + O2 + atorvastatin-acid → H2O + NADP+ + 4-hydroxy-atorvastatin-acid / para-hydroxy-atorvastatin acid | endoplasmic reticulum | 1.14.13.-, 1.14.14.1 | CYP3A5 or CYP2C8 or CYP3A4 | 14531725, 9804052, 12036392, 15998357, 16388406, 18720283 Closed in the default model.
MAR12904: 4HATVACIDitr | 4-hydroxy-atorvastatin-acid / para-hydroxy-atorvastatin acid [endoplasmic reticulum] → 4-hydroxy-atorvastatin-acid / para-hydroxy-atorvastatin acid [cytosol] | several | - | - | - Closed in the default model.
MAR12394: efflux of 4-hydroxy-atorvastatin-acid into bile | ATP [cytosol] + H2O [cytosol] + 4-hydroxy-atorvastatin-acid / para-hydroxy-atorvastatin acid [cytosol] → ADP [cytosol] + H+ [cytosol] + Pi [cytosol] + 4-hydroxy-atorvastatin-acid / para-hydroxy-atorvastatin acid [extracellular] | several | - | ABCC2 or ABCB1 | 17470524, 16258024 Closed in the default model.
MAR12396: uptake of 4-hydroxy-atorvastatin-acid into hepatocytes | HCO3- [cytosol] + 4-hydroxy-atorvastatin-acid / para-hydroxy-atorvastatin acid [extracellular] → HCO3- [extracellular] + 4-hydroxy-atorvastatin-acid / para-hydroxy-atorvastatin acid [cytosol] | several | - | SLCO1B1 or SLCO2B1 | - Closed in the default model.
MAR12395: efflux of 4-hydroxy-atorvastatin-acid into portal blood | 4-hydroxy-atorvastatin-acid / para-hydroxy-atorvastatin acid [cytosol] → 4-hydroxy-atorvastatin-acid / para-hydroxy-atorvastatin acid [extracellular] | several | - | - | 14531725, 9804052, 12036392, 18720283 Closed in the default model.
MAR12398: conversion of 4-hydroxy-atorvastatin-lactone to its acid form in hepatocytes | ATP + 4-hydroxy-atorvastatin-acid / para-hydroxy-atorvastatin acid → AMP + PPi + 4-hydroxy-atorvastatin-lactone / para-hydroxy-atorvastatin lactone | cytosol | - | - | 11038166, 14531725, 11950779 Closed in the default model.
MAR12393: conversion of 4-hydroxy-atorvastatin-lactone to its acid form in hepatocytes | H2O + 4-hydroxy-atorvastatin-lactone / para-hydroxy-atorvastatin lactone → H+ + 4-hydroxy-atorvastatin-acid / para-hydroxy-atorvastatin acid | cytosol | 3.1.1.2 | PON3 | 11038166, 14531725, 11950779 Closed in the default model.
MAR12399: efflux of 4-hydroxy-atorvastatin-lactone into bile | ATP [cytosol] + H2O [cytosol] + 4-hydroxy-atorvastatin-lactone / para-hydroxy-atorvastatin lactone [cytosol] → ADP [cytosol] + H+ [cytosol] + Pi [cytosol] + 4-hydroxy-atorvastatin-lactone / para-hydroxy-atorvastatin lactone [extracellular] | several | - | ABCC2 or ABCB1 | 17470524, 16258024 Closed in the default model.
MAR12401: uptake of 4-hydroxy-atorvastatin-lactone into hepatocytes | HCO3- [cytosol] + 4-hydroxy-atorvastatin-lactone / para-hydroxy-atorvastatin lactone [extracellular] → HCO3- [extracellular] + 4-hydroxy-atorvastatin-lactone / para-hydroxy-atorvastatin lactone [cytosol] | several | - | SLCO1B1 or SLCO2B1 | - Closed in the default model.
MAR12400: efflux of 4-hydroxy-atorvastatin-lactone into portal blood | 4-hydroxy-atorvastatin-lactone / para-hydroxy-atorvastatin lactone [cytosol] → 4-hydroxy-atorvastatin-lactone / para-hydroxy-atorvastatin lactone [extracellular] | several | - | - | 14531725, 9804052, 12036392, 18720283 Closed in the default model.
MAR12397: oxidation of atorvastatin lactone to 4-hydroxy-atorvastatin-lactone in hepatocytes | H+ + NADPH + O2 + atorvastatin-lactone → H2O + NADP+ + 4-hydroxy-atorvastatin-lactone / para-hydroxy-atorvastatin lactone | endoplasmic reticulum | 1.14.13.-, 1.14.14.1 | CYP3A5 or CYP3A4 | 14531725, 9804052, 12036392, 15998357, 16388406, 18720283 Closed in the default model.
MAR12905: 4HATVLACitr | 4-hydroxy-atorvastatin-lactone / para-hydroxy-atorvastatin lactone [endoplasmic reticulum] → 4-hydroxy-atorvastatin-lactone / para-hydroxy-atorvastatin lactone [cytosol] | several | - | - | - Closed in the default model.
MAR12402: efflux of 4-OH-midazolam-glucuronide into hepatic vein | 4-OH-midazolam-glucuronide [cytosol] → 4-OH-midazolam-glucuronide [extracellular] | several | - | - | 18256203, 7199324 Closed in the default model.